Lysine metabolism in Homo sapiens
Subsystem of Generic genome-scale metabolic model of Homo sapiens (saracardoso/Metabolic_Models), a genome-scale metabolic model of Homo sapiens. It holds 42 reactions and 54 genes.

- 2-oxoadipate + CoA + NAD+ -> CO2 + glutaryl-CoA + NADH in the mitochondria. HMR_4239 (EC 1.2.4.2), encoded by DLD and OGDH and DLST. PMID 10676873.
- FAD + glutaryl-CoA -> FADH2 + Trans-Delta-2-Glutaryl Coenzyme A in the mitochondria. Acyl Coenzyme A Dehydrogenase for Glutaryl Coenzyme A, Forming Trans-Delta-2-Glutaryl Coenzyme A, no gene assigned. PMID 16573641, 18348873, 16111821.
- H2O + Trans-Delta-2-Glutaryl Coenzyme A -> 3-Hydroxy-Glutaryl Coenzyme A in the mitochondria. Acyl Coenzyme A Dehydrogenase for Glutaryl Coenzyme A, Forming 3-Hydroxy-Glutaryl Coenzyme A, no gene assigned. PMID 16573641, 18348873, 16111821.
- H2O + 3-Hydroxy-Glutaryl Coenzyme A -> CoA + H+ + 3-Hydroxy-Glutarate in the mitochondria. Formation of 3-Hydroxy-Glutarate, no gene assigned. PMID 16573641, 18348873, 16111821.
- FAD + glutaryl-CoA -> FADH2 + Glutaconyl Coenzyme A in the mitochondria. Formation of Glutaconyl Coenzyme A, no gene assigned. PMID 16573641, 18348873, 16111821, 15922108.
- H2O + Glutaconyl Coenzyme A -> CoA + H+ + Glutaconate in the mitochondria. Formation of Glutaconic Acid, no gene assigned. PMID 16573641, 18348873, 16111821, 15922108.
- 2-oxoadipate + glutamate <-> AKG + L-2-aminoadipate in the cytosol. HMR_4596 (EC 2.6.1.39), encoded by AADAT. PMID 8087205.
- AKG + N6,N6,N6-trimethyl-L-lysine + O2 -> 3-hydroxy-N6,N6,N6-trimethyl-L-lysine + CO2 + succinate in the cytosol. HMR_6979 (EC 1.14.11.8), encoded by TMLHE.
- 3-hydroxy-N6,N6,N6-trimethyl-L-lysine + H+ -> 4-trimethylammoniobutanal + glycine in the cytosol. HMR_6980 (EC 2.1.2.1), encoded by SHMT2.
- 4-trimethylammoniobutanal + H2O + NAD+ -> gamma-butyrobetaine + 2 H+ + NADH in the cytosol. HMR_6981 (EC 1.2.1.47), encoded by ALDH9A1.
- AKG + gamma-butyrobetaine + O2 -> CO2 + L-carnitine + succinate in the cytosol. HMR_6982 (EC 1.4.11.1), encoded by BBOX1.
- [protein]-L-lysine + AKG + O2 -> CO2 + procollagen-5-hydroxy-L-lysine + succinate in the cytosol. HMR_6983 (EC 1.14.11.4), encoded by PLOD1 or PLOD3 or PLOD2 or CERCAM.
- procollagen-5-hydroxy-L-lysine + UDP-galactose -> 5-(D-galactosyloxy)-L-lysine-procollagen + H+ + UDP in the cytosol. HMR_6984 (EC 2.4.1.50), encoded by PLOD3 or COLGALT1 or COLGALT2.
- 5-(D-galactosyloxy)-L-lysine-procollagen + UDP-glucose -> 1,2-D-glucosyl-5-D-(galactosyloxy)-L-lysine-procollagen + H+ + UDP in the cytosol. HMR_6985 (EC 2.4.1.66), encoded by PLOD3.
- 2-oxoadipate + H+ + lipoamide -> CO2 + S-glutaryldihydrolipoamide in the mitochondria. HMR_4599 (EC 1.2.4.2), encoded by OGDH or DHTKD1 or OGDHL. PMID 10676873.
- CoA + S-glutaryldihydrolipoamide -> dihydrolipoamide + glutaryl-CoA in the mitochondria. HMR_6415 (EC 2.3.1.61), encoded by DLST. PMID 9620315.
- 1-piperideine-6-carboxylate + H+ + H2O <-> 2-aminoadipate 6-semialdehyde in the cytosol. HMR_4740 (EC 1.14.17.1), encoded by MOXD1 or DBH. PMID 3443096, 3443096, 7759508, 7759508, 9763470, 3443096, 7759508, 3443096, 9763470, 7759508, 3443096, 9763470, 7759508, 9763470, 3443096, 9763470, 7759508, 3443096, 3443096, 9763470, 7759508, 9763470, 7759508, 3443096, 9763470, 7759508, 3443096, 9763470, 7759508, 9763470.
- 2-aminoadipate 6-semialdehyde + H2O + NAD+ -> 2 H+ + L-2-aminoadipate + NADH in the cytosol. HMR_4737 (EC 1.2.1.31), encoded by ALDH7A1. PMID 2160277.
- H2O + lysine + O2 -> 6-amino-2-oxohexanoate + H+ + H2O2 + NH3 in the peroxisome. HMR_8017, no gene assigned.
- 6-amino-2-oxohexanoate -> delta1-piperideine-2-carboxylate + H2O in the peroxisome. HMR_8018, no gene assigned.
- delta1-piperideine-2-carboxylate + H+ + NADH -> L-pipecolate + NAD+ in the peroxisome. HMR_8019, no gene assigned.
- L-pipecolate + O2 -> 1-piperideine-6-carboxylate + H+ + H2O2 in the peroxisome. HMR_8021 (EC 1.5.3.1, 1.5.3.7), encoded by PIPOX.
- [protein]-L-lysine + SAM -> H+ + histone-N6-methyl-L-lysine + SAH in the nucleus. HMR_8025 (EC 2.1.1.43), encoded by (KMT2C and KMT2B) or (KMT2C and KMT2D) or KMT2E or SETD1A or SUV39H1 or DOT1L or EZH2 or EZH1 or NSD2 or KMT5B or ASH1L or KMT2A or KMT5C or SETDB2 or SETD1B or SETDB1 or SETD7 or NSD3 or SUV39H2 or NSD1 or SETMAR or EHMT1 or SETD2 or KMT5A or EHMT2.
- H+ + histone-N6-methyl-L-lysine + SAH <-> histone-L-lysine + SAM in the nucleus. HMR_4241 (EC 2.1.1.43), encoded by (KMT2C and KMT2B) or (KMT2C and KMT2D) or KMT2E or SETD1A or SUV39H1 or DOT1L or EZH2 or EZH1 or NSD2 or KMT5B or ASH1L or KMT2A or KMT5C or SETDB2 or SETD1B or SETDB1 or SETD7 or NSD3 or SUV39H2 or NSD1 or SETMAR or EHMT1 or SETD2 or KMT5A or SMYD3 or EHMT2.
- histone-N6-methyl-L-lysine + SAM -> [protein]-N6,N6-dimethyl-L-lysine + H+ + SAH in the nucleus. HMR_8026 (EC 2.1.1.43), encoded by (KMT2C and KMT2B) or (KMT2C and KMT2D) or KMT2E or SETD1A or SUV39H1 or DOT1L or EZH2 or EZH1 or NSD2 or KMT5B or ASH1L or KMT2A or KMT5C or SETDB2 or SETD1B or SETDB1 or SETD7 or NSD3 or SUV39H2 or NSD1 or SETMAR or EHMT1 or SETD2 or KMT5A or EHMT2.
- [protein]-N6,N6-dimethyl-L-lysine + SAM -> [protein]-N6,N6,N6-trimethyl-L-lysine + H+ + SAH in the nucleus. HMR_8027 (EC 2.1.1.43), encoded by (KMT2C and KMT2B) or (KMT2C and KMT2D) or KMT2E or SETD1A or SUV39H1 or DOT1L or EZH2 or EZH1 or NSD2 or KMT5B or ASH1L or KMT2A or KMT5C or SETDB2 or SETD1B or SETDB1 or SETD7 or NSD3 or SUV39H2 or NSD1 or SETMAR or EHMT1 or SETD2 or KMT5A or EHMT2.
- [protein]-N6,N6,N6-trimethyl-L-lysine + H2O -> H+ + N6,N6,N6-trimethyl-L-lysine + [protein] in the endoplasmic reticulum. HMR_8029 (EC 3.4.21.89, 3.4.-.-), encoded by SPCS1 and SPCS2 and SPCS3 and SEC11A and SEC11C.
- H+ + 3-hydroxy-N6,N6,N6-trimethyl-L-lysine -> glycine + 4-trimethylammoniobutanal in the mitochondria. Glycine Hydroxymethyltransferase, Mitochondrial (EC 2.1.2.1), encoded by SHMT2. PMID 627563.
- 2-oxoadipate + H+ + NADH <-> NAD+ + 2-Hydroxyadipic Acid in the cytosol. Hydroxylation of 2-Oxoadipate (EC 1.1.1.172), no gene assigned. PMID 21962087.
- H2O + Acetyl-L-Lysine <-> acetate + lysine in the cytosol. Hydrolysis of Acetyl-Lysine (EC 3.5.1.17), no gene assigned. PMID 21962087.
- [protein] + lysine -> [protein]-L-lysine + H2O in the cytosol. HMR_6974, no gene assigned.
- [protein]-L-lysine + SAM -> [protein]-N6-methyl-L-lysine + H+ + SAH in the cytosol. HMR 6975 (EC 2.1.1.43), encoded by (KMT2C and KMT2B) or (KMT2C and KMT2D) or KMT2E or SETD1A or SUV39H1 or DOT1L or NSD2 or KMT5B or ASH1L or KMT2A or KMT5C or SETDB2 or SETD1B or SETDB1 or SETD7 or NSD3 or SUV39H2 or NSD1 or SETMAR or EHMT1 or SETD2 or KMT5A or SMYD3 or EHMT2.
- [protein]-N6-methyl-L-lysine + SAM -> [protein]-N6,N6-dimethyl-L-lysine + H+ + SAH in the cytosol. S-Adenosyl-L-Methionine:Cytochrome-C-L-Lysine N6-Methyltransferase (EC 2.1.1.43), encoded by (KMT2C and KMT2B) or (KMT2C and KMT2D) or KMT2E or SETD1A or SUV39H1 or DOT1L or NSD2 or KMT5B or ASH1L or KMT2A or KMT5C or SETDB2 or SETD1B or SETDB1 or SETD7 or NSD3 or SUV39H2 or NSD1 or SETMAR or EHMT1 or SETD2 or KMT5A or SMYD3 or EHMT2.
- [protein]-N6,N6-dimethyl-L-lysine + SAM -> [protein]-N6,N6,N6-trimethyl-L-lysine + H+ + SAH in the cytosol. S-Adenosyl-L-Methionine:Cytochrome-C-L-Lysine N6-Methyltransferase (EC 2.1.1.43), encoded by (KMT2C and KMT2B) or (KMT2C and KMT2D) or KMT2E or SETD1A or SUV39H1 or DOT1L or NSD2 or KMT5B or ASH1L or KMT2A or KMT5C or SETDB2 or SETD1B or SETDB1 or SETD7 or NSD3 or SUV39H2 or NSD1 or SETMAR or EHMT1 or SETD2 or KMT5A or SMYD3 or EHMT2.
- [protein]-N6,N6,N6-trimethyl-L-lysine + H2O -> [protein] + H+ + N6,N6,N6-trimethyl-L-lysine in the cytosol. Signal Peptidase I (EC 3.4.21.89, 3.4.-.-), encoded by SPCS1 and SPCS2 and SPCS3 and SEC11A and SEC11C.
- carbamoyl-phosphate + lysine <-> H+ + Pi + Homocitrulline in the cytosol. Formation of Homocitrulline (EC 2.1.3.8), no gene assigned. PMID 21962087.
- acetyl-CoA + lysine -> CoA + H+ + Acetyl-L-Lysine in the mitochondria. Acetylation of Lysine, no gene assigned. PMID 21962087.
- AKG + H+ + lysine + NADPH -> H2O + NADP+ + saccharopine in the mitochondria. HMR_4288 (EC 1.5.1.8), encoded by AASS.
- H2O + NAD+ + saccharopine -> 2-aminoadipate 6-semialdehyde + glutamate + H+ + NADH in the mitochondria. HMR_4667 (EC 1.5.1.9), encoded by AASS or SCCPDH. PMID 235294, 4774398.
- 2-aminoadipate 6-semialdehyde + H2O + NAD+ -> 2 H+ + L-2-aminoadipate + NADH in the mitochondria. HMR_4739 (EC 1.2.1.31), encoded by ALDH7A1.
- 2-oxoadipate + glutamate <-> AKG + L-2-aminoadipate in the mitochondria. HMR_4597 (EC 2.6.1.39), encoded by AADAT. PMID 8087205.
- H2O + NADP+ + saccharopine -> 2-aminoadipate 6-semialdehyde + glutamate + H+ + NADPH in the mitochondria. HMR_4668 (EC 1.5.1.10), encoded by AASS. PMID 2117549.